A KEGG organism pathway
Organism: Fluviicola taffensis (Prokaryotes > Bacteria > Bacteroidota > Fluviicola)
Derived from the reference map by orthology, which does not show that the pathway is active here.

[Reactions]
* 2-Hydroxymuconate semialdehyde => 2-Hydroxymuconate. 2-Hydroxymuconate semialdehyde + NAD+ + H2O <=> 2-Hydroxymuconate + NADH + H+ (R02762, EC 1.2.1.85). Catalysed by aminomuconate-semialdehyde/2-hydroxymuconate-6-semialdehyde dehydrogenase: Fluta_1400.
* 2-Hydroxy-5-methyl-cis,cis-muconic semialdehyde => 2-Hydroxy-5-methyl-cis,cis-muconate. 2-Hydroxy-5-methyl-cis,cis-muconic semialdehyde + NAD+ + H2O <=> 2-Hydroxy-5-methyl-cis,cis-muconate + NADH + H+ (R05353, EC 1.2.1.85). Catalysed by aminomuconate-semialdehyde/2-hydroxymuconate-6-semialdehyde dehydrogenase: Fluta_1400.

This pathway is Degradation of aromatic compounds - Fluviicola taffensis.
KEGG pathway fte01220
Class: Pathway map
